SRR9275023.asm1 (Gibbons-Lab/2021_microbiome_course_data): Galactose metabolism
Organism: an organism or community that the file does not name
3 reactions and 2 genes.
The model file names no subsystems; reactions are grouped by the subsystem or pathway that their identifiers have in BiGG, VMH, KEGG or MetaCyc, so a group may be only a fragment of its pathway.

1. Galactose-6-phosphate isomerase
   D-Galactose 6-phosphate <=> D-Tagatose 6-phosphate  (cytosol)

2. Galactose 1 phosphate uridylyltransferase, EC 2.7.7.10, 2.7.7.64
   Alpha-D-Galactose 1-phosphate + H+ + UTP <=> Diphosphate + UDPgalactose  (cytosol)
   Genes: k141_71_6

3. Raffinose galactohydrolase, EC 3.2.1.22
   H2O + Raffinose => D-Galactose + Sucrose  (cytosol)
   Genes: k141_54_47